A KEGG organism pathway
Organism: Xenorhabdus doucetiae (Prokaryotes > Bacteria > Enterobacteria > Xenorhabdus)
Projected from a reference pathway through KEGG orthologs, so not all of it need apply to this organism.

Reaction sequence 1
(1) Sulfate => Adenylyl sulfate. ATP + Sulfate <=> Diphosphate + Adenylyl sulfate (R00529, EC 2.7.7.4). Catalysed by sulfate adenylyltransferase subunit 1: cysN (XDD1_3168); sulfate adenylyltransferase subunit 2: cysD (XDD1_3169).
(2) Adenylyl sulfate => 3'-Phosphoadenylyl sulfate. ATP + Adenylyl sulfate <=> ADP + 3'-Phosphoadenylyl sulfate (R00509, EC 2.7.1.25). Catalysed by adenylylsulfate kinase: cysC (XDD1_3167).
(3) 3'-Phosphoadenylyl sulfate => Sulfite. Thioredoxin + 3'-Phosphoadenylyl sulfate <=> Thioredoxin disulfide + Sulfite + Adenosine 3',5'-bisphosphate (R02021, EC 1.8.4.8). Catalysed by phosphoadenosine phosphosulfate reductase: cysH (XDD1_3171).
(4) Sulfite => Hydrogen sulfide. Hydrogen sulfide + 3 NADP+ + 3 H2O <=> Sulfite + 3 NADPH + 3 H+ (R00858, EC 1.8.1.2). Catalysed by sulfite reductase (NADPH) flavoprotein alpha-component: cysJ (XDD1_3173); sulfite reductase (NADPH) hemoprotein beta-component: cysI (XDD1_3172).

Further reactions
  Hydrogen sulfide => L-Cysteine. O-Acetyl-L-serine + Hydrogen sulfide <=> L-Cysteine + Acetate (R00897, EC 2.5.1.47). Catalysed by cysteine synthase: XDD1_0885, cysK (XDD1_2704).

Name of this pathway: Sulfur cycle - Xenorhabdus doucetiae
KEGG pathway xdo01320
Class: Pathway map

Modules complete in this genome
  Cysteine biosynthesis, serine => cysteine (M00021)
  Assimilatory sulfate reduction, sulfate => H2S (M00176)
